One subsystem of SRR9220700.asm1 (Gibbons-Lab/2021_microbiome_course_data), a genome-scale metabolic model of an organism or community that the file does not name: 11 reactions and 11 genes.
The model file names no subsystems; reactions are grouped by the subsystem or pathway that their identifiers have in BiGG, VMH, KEGG or MetaCyc, so a group may be only a fragment of its pathway.

1. Alkaline phosphatase  Dihydroneopterin, EC 3.1.3.1
   2-Amino-4-hydroxy-6-(erythro-1,2,3-trihydroxypropyl)dihydropteridine triphosphate + 3 H2O => Dihydroneopterin + 2 H+ + 3 Phosphate  (cytosol)
   Genes: k141_44_4

2. Folate reductase, EC 1.5.1.3
   Folate + NADPH + H+ => 7,8-Dihydrofolate + NADP+  (cytosol)
   Genes: k141_43_46 or k141_86_74

3. Formate-tetrahydrofolate ligase, EC 6.3.4.3
   ATP + Formate + 5,6,7,8-Tetrahydrofolate => 10-Formyltetrahydrofolate + ADP + Phosphate  (cytosol)
   Genes: k141_11_234 or k141_56_48

4. Methenyltetrahydrofolate cyclohydrolase, EC 1.5.1.15, 3.5.4.9
   H2O + 5,10-Methenyltetrahydrofolate <=> 10-Formyltetrahydrofolate + H+  (cytosol)
   Genes: k141_11_234 or k141_56_48

5. Glycolaldehyde dehydrogenase, EC 1.2.1.21
   Glycolaldehyde + H2O + NAD+ => Glycolate + 2 H+ + NADH  (cytosol)
   Genes: k141_47_72 or k141_80_4

6. Glycine Cleavage System, EC 1.4.4.2, 1.8.1.4, 2.1.2.10
   Glycine + NAD+ + 5,6,7,8-Tetrahydrofolate => CO2 + 5,10-Methylenetetrahydrofolate + NADH + Ammonium  (cytosol)
   Genes: k141_71_44

7. Methylenetetrahydrofolate dehydrogenase (NADP), EC 1.5.1.5
   5,10-Methylenetetrahydrofolate + NADP+ <=> 5,10-Methenyltetrahydrofolate + NADPH  (cytosol)
   Genes: k141_11_234 or k141_56_48

8. Methenyltetrahydrofolate cyclohydrolase, EC 1.5.1.15, 3.5.4.9
   H2O + 5,10-Methenyltetrahydrofolate => 10-Formyltetrahydrofolate + H+  (cytosol)
   Genes: k141_11_234

9. Tetrahydrofolate aminomethyltransferase, EC 2.1.2.10
   H2O + 5,10-Methenyltetrahydrofolate => 5-Formyltetrahydrofolate + H+  (cytosol)
   Genes: k141_6_24

10. 5 formethyltetrahydrofolate cyclo ligase, EC 6.3.3.2
   5-Formyltetrahydrofolate + ATP => ADP + 5,10-Methenyltetrahydrofolate + Phosphate  (cytosol)
   Genes: k141_88_72

11. Methylenetetrahydrofolate dehydrogenase  NAD, EC 1.5.1.15
   5,10-Methylenetetrahydrofolate + NAD+ => 5,10-Methenyltetrahydrofolate + NADH  (cytosol)
   Genes: k141_11_234 or k141_84_38

Subsystem: Folate Metabolism